Citric Acid Cycle in Pseudomonas rhizosphaerae
Subsystem of KBase model GCF_000761155.1, a genome-scale metabolic model of Pseudomonas rhizosphaerae. It holds 3 reactions and 6 genes.
The model file names no subsystems; reactions are grouped by the subsystem or pathway that their identifiers have in BiGG, VMH, KEGG or MetaCyc, so a group may be only a fragment of its pathway.

1. fumarate reductase (rxn08528_c0), EC 1.3.99.1
   Fumarate + 2-Demethylmenaquinol 8 <=> Succinate + 2-Demethylmenaquinone 8  (cytosol)
   Genes: LT40_RS12590 or (LT40_RS12595 and LT40_RS12600) or (LT40_RS12585 and LT40_RS12590)

2. fumarate reductase (rxn08527_c0), EC 1.3.99.1
   Fumarate + Menaquinol 8 <=> Succinate + Menaquinone 8  (cytosol)
   Genes: LT40_RS12590 or (LT40_RS12595 and LT40_RS12600) or (LT40_RS12585 and LT40_RS12590)

3. Malate dehydrogenase (menaquinone 8 as acceptor) (rxn08901_c0), EC 1.1.99.16
   L-Malate + Menaquinone 8 => Oxaloacetate + Menaquinol 8  (cytosol)
   Genes: LT40_RS12555 and LT40_RS19920